C5-Branched dibasic acid metabolism - Bacillus pumilus SH-B9
KEGG pathway bpus00660
Organism: Bacillus pumilus SH-B9 (Prokaryotes > Bacteria > Bacilli > Bacillus)
The steps and any description are KEGG's general ones. This genome's genes are matched to them by orthology.
Class: Metabolism > Carbohydrate metabolism

## Isoleucine biosynthesis, pyruvate => 2-oxobutanoate (module M00535, partly present)
Step 1: Pyruvate => (R)-2-Methylmalate. Reaction R07399. No gene is listed for this step.
Step 2: (R)-2-Methylmalate <=> 2-Methylmaleate. (R)-2-Methylmalate <=> 2-Methylmaleate + H2O (R03896, EC 4.2.1.35). Catalysed by 3-isopropylmalate/(R)-2-methylmalate dehydratase large subunit: UP12_12405; 3-isopropylmalate/(R)-2-methylmalate dehydratase small subunit: UP12_12400.
Step 3: 2-Methylmaleate <=> D-erythro-3-Methylmalate. 2-Methylmaleate + H2O <=> D-erythro-3-Methylmalate (R03898, EC 4.2.1.35). Catalysed by 3-isopropylmalate/(R)-2-methylmalate dehydratase large subunit: UP12_12405; 3-isopropylmalate/(R)-2-methylmalate dehydratase small subunit: UP12_12400.
Step 4: D-erythro-3-Methylmalate <=> 2-Oxobutanoate. 2-Oxobutanoate + CO2 + NADH + H+ <=> D-erythro-3-Methylmalate + NAD+ (R00994, EC 1.1.1.85). Catalysed by 3-isopropylmalate dehydrogenase: UP12_12410.

## Further reactions
* Pyruvate => Parapyruvate. Parapyruvate <=> 2 Pyruvate (R00008, EC 4.1.3.17). Catalysed by 4-hydroxy-4-methyl-2-oxoglutarate aldolase: UP12_17570.
* Pyruvate => (S)-2-Acetolactate. (S)-2-Acetolactate + CO2 <=> 2 Pyruvate (R00226, EC 2.2.1.6). Catalysed by acetolactate synthase I/II/III large subunit: UP12_12430, UP12_16925, UP12_01820; acetolactate synthase I/III small subunit: UP12_12425.
* (S)-2-Acetolactate => (R)-Acetoin. (S)-2-Acetolactate <=> (R)-Acetoin + CO2 (R02948, EC 4.1.1.5). Catalysed by acetolactate decarboxylase: UP12_16930.
* Itaconate <=> Itaconyl-CoA. ATP + Itaconate + CoA <=> ADP + Orthophosphate + Itaconyl-CoA (R02404, EC 6.2.1.5). Catalysed by succinyl-CoA synthetase alpha subunit: UP12_07840; succinyl-CoA synthetase beta subunit: sucC (UP12_07835).
